One subsystem of 486.156 (emmamglass/ProbioticsAndWomensHealth), a genome-scale metabolic model of Neisseria lactamica: 19 reactions and 22 genes.
The model file names no subsystems; reactions are grouped by the subsystem or pathway that their identifiers have in BiGG, VMH, KEGG or MetaCyc, so a group may be only a fragment of its pathway.
The model names genes by KEGG entries, such as nma:NMA2180. These are probably homologs, not this organism's own genes.

1. Dahpsyn-Rxn.N, EC 2.5.1.54, 4.1.2.15
   Phosphoenolpyruvate + D-Erythrose4-phosphate + H2O -> Phosphate + DAHP  (cytosol)
   Genes: nma:NMA2180

2. 3-Dehydroquinate-Synthase-Rxn.D, EC 4.2.3.4
   DAHP -> 5-Dehydroquinate + Phosphate  (cytosol)
   Genes: nla:NLA_17500

3. 3-DEHYDROQUINATE-DEHYDRATASE-RXN, EC 4.2.1.10
   5-Dehydroquinate <-> H2O + 3-Dehydroshikimate  (cytosol)
   Genes: nmp:NMBB_1606

4. Shikimate 5-Dehydrogenase, EC 1.1.1.25, 1.1.1.282
   NADP + Shikimate <-> 3-Dehydroshikimate + NADPH + H+  (cytosol)
   Genes: nla:NLA_4190 or ptp:RCA23_c30470

5. ATP:shikimate 3-phosphotransferase, EC 2.7.1.71
   Shikimate + ATP <-> 3-phosphoshikimate + ADP + H+  (cytosol)
   Genes: nla:NLA_17490

6. 3-Phosphoshikimate 1-Carboxyvinyltransferase, EC 2.5.1.19
   Phosphoenolpyruvate + 3-phosphoshikimate -> Phosphate + 5-O--1-Carboxyvinyl-3-phosphoshikimate  (cytosol)
   Genes: nla:NLA_12440

7. Chorismate Synthase, EC 4.2.3.5
   5-O--1-Carboxyvinyl-3-phosphoshikimate -> Phosphate + Chorismate  (cytosol)
   Genes: nme:NMB1680

8. ANS, EC 4.1.3.27
   L-Glutamine + Chorismate -> Anthranilate + Pyruvate + L-Glutamate + H+  (cytosol)
   Genes: nmz:NMBNZ0533_1016 or nmp:NMBB_1179

9. ANPRT, EC 2.4.2.18
   Anthranilate + PRPP -> PPi + H+ + N-5-phosphoribosyl-anthranilate  (cytosol)
   Genes: nla:NLA_12930 or daa:AKL17_1428

10. Pra Isomerase, EC 5.3.1.24
   N-5-phosphoribosyl-anthranilate <-> 1-(2-carboxyphenylamino)-1-deoxyribulose 5-phosphate  (cytosol)
   Genes: nla:NLA_15480

11. 1-(2-Carboxyphenylamino)-1-deoxy-D-ribulose-5-phosphate, EC 4.1.1.48
   1-(2-carboxyphenylamino)-1-deoxyribulose 5-phosphate + H+ -> Indoleglycerol phosphate + H2O + CO2  (cytosol)
   Genes: nma:NMA2212

12. (1S,2R)-1-C-(Indol-3-Yl)Glycerol 3-Phosphate D-Glyceraldehyde-3-Phosphate-Lyase, EC 4.1.2.8, 4.2.1.20
   Indoleglycerol phosphate <-> indol + Glyceraldehyde3-phosphate  (cytosol)
   Genes: nla:NLA_15340 or nla:NLA_15640

13. L-Serine hydro-lyase (adding indoleglycerol-phosphate), EC 4.2.1.122, 4.2.1.20
   L-Serine + indol -> L-Tryptophan + H2O  (cytosol)
   Genes: nla:NLA_15340 or nla:NLA_15640

14. Chorismate Pyruvate-Lyase (Amino-Accepting; Anthranilate-Forming), EC 4.1.3.27
   NH3 + Chorismate -> H2O + Pyruvate + H+ + Anthranilate  (cytosol)
   Genes: nmz:NMBNZ0533_1016 or nmp:NMBB_1179

15. Chorismate Mutase, EC 5.4.99.5
   Chorismate -> Prephenate  (cytosol)
   Genes: nla:NLA_4880

16. Prephenate Dehydratase, EC 4.2.1.51, 4.2.1.91
   Prephenate + H+ -> H2O + CO2 + Phenylpyruvate  (cytosol)
   Genes: bbay:A4V04_08065 or dho:Dia5BBH33_14200 or nla:NLA_4880 or avi:Avi_0614

17. Prephenate Dehydrogenase, EC 1.3.1.12
   NAD + Prephenate -> NADH + CO2 + p-hydroxyphenylpyruvate  (cytosol)
   Genes: nla:NLA_4830

18. L-arogenate:2-oxoglutarate aminotransferase, EC 2.6.1.57, 2.6.1.78
   Oxaloacetate + Pretyrosine <-> L-Aspartate + Prephenate  (cytosol)
   Genes: nla:NLA_6040

19. L-Arogenate hydro-lyase (decarboxylating), EC 4.2.1.51, 4.2.1.91
   Pretyrosine + H+ -> H2O + CO2 + L-Phenylalanine  (cytosol)
   Genes: bbay:A4V04_08065 or dho:Dia5BBH33_14200 or nla:NLA_4880 or avi:Avi_0614

Genes: nma:NMA2180, nma:NMA2212, nla:NLA_17490, nla:NLA_15480, nmz:NMBNZ0533_1016, nmp:NMBB_1179, bbay:A4V04_08065, dho:Dia5BBH33_14200, nla:NLA_4880, avi:Avi_0614, nla:NLA_4830, nla:NLA_6040, nme:NMB1680, nla:NLA_4190, ptp:RCA23_c30470, nla:NLA_12930, daa:AKL17_1428, nla:NLA_12440, nla:NLA_17500, nla:NLA_15340, nla:NLA_15640, nmp:NMBB_1606

Subsystem: Phenylalanine, tyrosine and tryptophan biosynthesis